Organism: Rattus norvegicus
Category: Metabolic

Description:
A triglyceride (TG, triacylglycerol, TAG, or triacylglyceride) is an ester derived from glycerol and three fatty acids. Triglycerides are the main constituents of body fat in humans and other animals, as well as vegetable fat. They are also present in the blood to enable the bidirectional transference of adipose fat and blood glucose from the liver, and are a major component of human skin oils (Wikipedia). De novo biosynthesis of triglycerides is also known as the phosphatidic acid pathway, and it is mainly associated with the liver and adipose tissue. All membrane-localized enzymes are coloured dark green in the image. First, dihydroxyacetone phosphate (or glycerone phosphate) from glycolysis is used by the cytosolic enzyme glycerol-3-phosphate dehydrogenase [NAD(+)] to synthesize sn-glycerol 3-phosphate. Second, the mitochondrial outer membrane enzyme glycerol-3-phosphate acyltransferase esterifies an acyl-group to the sn-1 position of sn-glycerol 3-phosphate to form 1-acyl-sn-glycerol 3-phosphate (lysophosphatidic acid or LPA). The next three steps are localized to the endoplasmic reticulum membrane. The enzyme 1-acyl-sn-glycerol-3-phosphate acyltransferase converts LPA into phosphatidic acid (1,2-diacyl-sn-glycerol 3-phosphate) by esterifying an acyl-group to the sn-2 position of the glycerol backbone. Next, magnesium-dependent phosphatidate phosphatase catalyzes the conversion of phosphatidic acid into diacylglycerol. Last, the enzyme diacylglycerol O-acyltransferase synthesizes triacylglycerol from diacylglycerol and a fatty acyl-CoA.

Reactions and transport:
1. NADH + Dihydroxyacetone phosphate + Hydrogen Ion => NAD + Glycerol 3-phosphate; enzyme: Glycerol-3-phosphate dehydrogenase [NAD(+)], cytoplasmic (Gpd1l)
2. Octanoyl-CoA + Glycerol 3-phosphate => Coenzyme A + LPA(8:0/0:0); enzyme: Glycerol-3-phosphate acyltransferase 2, mitochondrial (Gpat2)
3. Transport: LPA(8:0/0:0) [Mitochondrial Outer Membrane] => LPA(8:0/0:0) [Endoplasmic Reticulum Membrane]
4. LPA(8:0/0:0) + Isooctadecanoyl-CoA => Coenzyme A + PA(8:0/i-18:0); enzyme: 1-acylglycerol-3-phosphate O-acyltransferase 1
5. Water + PA(8:0/i-18:0) => DG(8:0/i-18:0/0:0) + Phosphate; enzyme: Lipin 2
6. Isoheneicosanoyl-CoA + DG(8:0/i-18:0/0:0) => Coenzyme A + TG(8:0/i-18:0/i-21:0); enzyme: Diacylglycerol O-acyltransferase (Dgat1)

Linked pathways:
Glycolysis via Dihydroxyacetone phosphate

Proteins:
Glycerol-3-phosphate dehydrogenase [NAD(+)] (Gpd1l, D3ZAP9); Glycerol-3-phosphate acyltransferase 2, mitochondrial (Gpat2, D3ZI76); 1-acylglycerol-3-phosphate O-acyltransferase 1; Lipin 2; Diacylglycerol O-acyltransferase 1 (Dgat1, Q9ERM3)

Metabolites:
Coenzyme A; DG(8:0/i-18:0/0:0); Dihydroxyacetone phosphate; Glycerol 3-phosphate; Hydrogen Ion; Isoheneicosanoyl-CoA; Isooctadecanoyl-CoA; LPA(8:0/0:0); NAD; NADH; Octanoyl-CoA; PA(8:0/i-18:0); Phosphate; TG(8:0/i-18:0/i-21:0); Water

Pathway: De Novo Triacylglycerol Biosynthesis TG(8:0/i-18:0/i-21:0) (SMP0106642, PW107683)